One subsystem of AGORA2 Bacteroides vulgatus ATCC 8482, a genome-scale metabolic model of Bacteroides vulgatus ATCC 8482, version 2.01: 17 reactions and 11 genes.

1. 8-amino-7-oxononanoate synthase, EC 2.3.1.47
   L-alanine + H+ + Pimeloyl-CoA <=> 8-Amino-7-oxononanoate + CO2 + CoA  (cytosol)

2. adenosylmethionine-8-amino-7-oxononanoate transaminase, EC 2.6.1.62
   8-Amino-7-oxononanoate + S-Adenosyl-L-methionine <=> S-Adenosyl-4-methylthio-2-oxobutanoate + 7,8-Diaminononanoate  (cytosol)
   Genes: 435590.9.2865.peg

3. dethiobiotin synthase, EC 6.3.3.3
   ATP + CO2 + 7,8-Diaminononanoate => ADP + Dethiobiotin + 3 H+ + phosphate  (cytosol)
   Genes: 435590.9.2869.peg

4. Biotin synthase, EC 2.8.1.6
   S-Adenosyl-L-methionine + Dethiobiotin + Sulfur => Biotin + 5-Deoxyadenosine + H+ + L-methionine  (cytosol)
   Genes: 435590.9.2864.peg

5. 8-amino-7-oxononanoate synthase (pimeloyl-ACP), EC 2.3.1.47
   L-alanine + H+ + Pimeloyl-ACP <=> 8-Amino-7-oxononanoate + acyl carrier protein + CO2  (cytosol)
   Genes: 435590.12.peg.2616 or 435590.12.peg.2958

6. biotin-[acetyl-CoA-carboxylase] ligase, irreversible, EC 6.2.1.11, 6.3.4.9, 6.3.4.10, 6.3.4.11, 6.3.4.15
   Biotinyl-5-AMP + Diphosphate => ATP + Biotin + H+  (cytosol)
   Genes: 435590.12.peg.2009

7. biotin-carboxyl-carrier-protein:carbon-dioxide ligase (ADP-forming)
   Holocarboxylase (biotin covalent bound to Lys residue of apoC) + ATP + Bicarbonate => ADP + Carboxybiotin-carboxyl-carrier protein + H+ + phosphate  (cytosol)
   Genes: (435590.12.peg.1573 or 435590.12.peg.3311) and (435590.12.peg.3312 or 435590.12.peg.1572) and 435590.12.peg.2009

8. Malonyl-CoA methyltransferase BioC, EC 2.1.1.197
   S-Adenosyl-L-methionine + Malonyl-CoA => S-Adenosyl-L-homocysteine + Malonyl-CoA methyl ester  (cytosol)

9. Malonyl-CoA condensation catalyzed by FabH
   H+ + Malonyl-[acyl-carrier protein] + Malonyl-CoA methyl ester => 3-ketoglutaryl-ACP methyl ester + CO2 + CoA  (cytosol)

10. 3-ketoacyl-ACP-reductase (FabG)
   3-ketoglutaryl-ACP methyl ester + H+ + NADPH => 3-hydroxyglutaryl-ACP methyl ester + NADP+  (cytosol)

11. 3-hydroxyacyl-ACP-dehydratase (FabZ)
   3-hydroxyglutaryl-ACP methyl ester => Enoylglutaryl-ACP methyl ester + H2O  (cytosol)

12. Enoyl-ACP-reductase (FabI)
   Enoylglutaryl-ACP methyl ester + H+ + NADPH => Glutaryl-ACP methyl ester + NADP+  (cytosol)

13. Glutaryl-ACP condensation catalyzed by FabB or FabF
   Glutaryl-ACP methyl ester + H+ + Malonyl-[acyl-carrier protein] => 3-ketopimeloyl-ACP methyl ester + acyl carrier protein + CO2  (cytosol)

14. 3-ketoacyl-ACP-reductase (FabG)
   3-ketopimeloyl-ACP methyl ester + H+ + NADPH => 3-hydroxypimeloyl-ACP methyl ester + NADP+  (cytosol)

15. 3-hydroxyacyl-ACP-dehydratase (FabZ)
   3-hydroxypimeloyl-ACP methyl ester => Enoylpimeloyl-ACP methyl ester + H2O  (cytosol)

16. Enoyl-ACP-reductase (FabI)
   Enoylpimeloyl-ACP methyl ester + H+ + NADPH => NADP+ + Pimeloyl-ACP methyl ester  (cytosol)

17. Cleavage of ester from pimeloyl-ACP methyl ester (BioH), EC 3.1.1.85
   H2O + Pimeloyl-ACP methyl ester => H+ + methanol + Pimeloyl-ACP  (cytosol)
   Genes: 435590.9.2867_7.peg

Genes: 435590.9.2865.peg, 435590.12.peg.2616, 435590.12.peg.2958, 435590.12.peg.2009, 435590.12.peg.1573, 435590.12.peg.3311, 435590.12.peg.3312, 435590.12.peg.1572, 435590.9.2864.peg, 435590.9.2869.peg, 435590.9.2867_7.peg

Subsystem: Biotin metabolism